Path2Models BMID000000141206: Chlorocyclohexane and chlorobenzene degradation
Organism: Bacillus subtilis subsp. spizizenii (strain ATCC 23059 / NRRL B-14472 / W23)
1 reaction and 1 gene.
The model assigns no subsystems; reactions are grouped by the KEGG pathway of their KEGG reaction, so a group may be only a fragment of its pathway. Arrows are two-way because the pipeline did not curate directions.

1. Chloroacetic acid halidohydrolase, EC 3.8.1.10, 3.8.1.2, 3.8.1.3, 3.8.1.9
   H(+) + glycolate + Cl(-) <-> chloroacetate + H2O  (intracellular)
   Genes: BSUW23_03735